One subsystem of LPL_RA8 (Devlin-Moyer/macaw), a genome-scale metabolic model of Lactiplantibacillus plantarum WCFS1: 4 reactions and 9 genes.

1. carbamoyl phosphate synthase;carbamoyl-phosphate synthetase;glutamine-dependent carbamoyl-phosphate synthase;carbamoyl-phosphate synthase (glutamine-hydrolysing);carbamoyl phosphate synthetase, EC 6.3.5.5
   2 ATP + L-glutamine + hydrogencarbonate + H2O → 2 ADP + carbamoyl phosphate + L-glutamate + 2 H+ + phosphate  (system)
   Genes: lp_0526 or lp_0527 or lp_1783 or lp_1784 or lp_2700 or lp_2701

2. ornithine carbamoyltransferase;ornithine carbamoyltransferase, catabolic;L-ornithine carbamoyltransferase, EC 2.1.3.3
   carbamoyl phosphate + L-ornithine ⇌ L-citrulline + H+ + phosphate  (system)
   Genes: lp_0532

3. argininosuccinate synthase;arginosuccinate synthetase, EC 6.3.4.5
   ATP + L-aspartate + L-citrulline → AMP + L-arginino-succinate + diphosphate + H+  (system)
   Genes: lp_0775

4. argininosuccinate lyase;argininosuccinase, EC 4.3.2.1
   L-arginino-succinate ⇌ L-arginine + fumarate  (system)
   Genes: lp_0776

Subsystem: L-arginine biosynthesis I (via L-ornithine)